LPL_AU1 (Devlin-Moyer/macaw): map00960
Organism: Lactiplantibacillus plantarum WCFS1
3 reactions and 2 genes.

1. Phenylalanine transaminase (PHETA1), EC 2.6.1.1, 2.6.1.5, 2.6.1.57
   2-Oxoglutarate + L-Phenylalanine <=> Phenylpyruvate + L-Glutamate  (cytosol)
   Genes: (lp_1280) or (lp_1739)

2. Methionine transaminase (ARAT), EC 2.6.1.5, 2.6.1.57
   4-Methylthio-2-oxobutanoate + L-Glutamate <=> H+ + L-Methionine + 2-Oxoglutarate  (cytosol)
   Genes: lp_1280

3. Aspartate transaminase (ASPTA), EC 2.6.1.1
   2-Oxoglutarate + L-Aspartate <=> L-Glutamate + Oxaloacetate  (cytosol)
   Genes: lp_1739

Genes: lp_1280, lp_1739